One subsystem of AGORA2 Streptococcus pyogenes str Manfredo, a genome-scale metabolic model of Streptococcus pyogenes str Manfredo, version 2.01: 13 reactions.

1. Chorismate pyruvate lyase, EC 4.1.3.40
   chorismate -> 4-hydroxybenzoate + Pyruvate  (cytosol)

2. Hydroxybenzoate octaprenyltransferase, EC 2.5.1.39
   4-hydroxybenzoate + all-trans-Octaprenyl diphosphate -> 3-Octaprenyl-4-hydroxybenzoate + Diphosphate  (cytosol)

3. Octaprenyl-hydroxybenzoate decarboxylase, EC 4.1.1.-
   3-Octaprenyl-4-hydroxybenzoate + H+ -> 2-Octaprenylphenol + CO2  (cytosol)

4. 2-Octaprenylphenol hydroxylase (anaerobic)
   2-Octaprenylphenol + 2 ATP + 3 H2O + NAD+ -> 2-Octaprenyl-6-hydroxyphenol + 2 ADP + 3 H+ + NADH + 2 phosphate  (cytosol)

5. 2-octaprenyl-6-hydroxyphenol methylase, EC 2.1.1.222, 2.1.1.64
   2-Octaprenyl-6-hydroxyphenol + S-Adenosyl-L-methionine -> 2-Octaprenyl-6-methoxyphenol + S-Adenosyl-L-homocysteine + H+  (cytosol)

6. 2-octaprenyl-6-methoxyphenol hydroxylase (anaerobic), EC 1.14.13.-
   2-Octaprenyl-6-methoxyphenol + 2 ATP + 3 H2O + NAD+ -> 2-Octaprenyl-6-methoxy-1,4-benzoquinol + 2 ADP + 3 H+ + NADH + 2 phosphate  (cytosol)

7. 2-Octaprenyl-6-methoxy-benzoquinol methylase, EC 2.1.1.201
   2-Octaprenyl-6-methoxy-1,4-benzoquinol + S-Adenosyl-L-methionine -> 2-Octaprenyl-3-methyl-6-methoxy- 1,4-benzoquinol + S-Adenosyl-L-homocysteine + H+  (cytosol)

8. 2-Octaprenyl-3-methyl-6-methoxy-1,4-benzoquinol hydroxylase (anaerobic), EC 1.14.13.-
   2-Octaprenyl-3-methyl-6-methoxy- 1,4-benzoquinol + 2 ATP + 3 H2O + NAD+ -> 2-Octaprenyl-3-methyl-5-hydroxy-6-methoxy-1,4-benzoquinol + 2 ADP + 3 H+ + NADH + 2 phosphate  (cytosol)

9. 3-Dimethylubiquinonol 3-methyltransferase, EC 2.1.1.64
   2-Octaprenyl-3-methyl-5-hydroxy-6-methoxy-1,4-benzoquinol + S-Adenosyl-L-methionine -> S-Adenosyl-L-homocysteine + H+ + Ubiquinol-8  (cytosol)

10. S-adenosylmethione:2-demthylmenaquinone methyltransferase (menaquinone 7), reversed, EC 2.1.1.163
   S-Adenosyl-L-homocysteine + H+ + Menaquinone 7 -> 2-Demethylmenaquinone 7 + S-Adenosyl-L-methionine  (cytosol)

11. 1,4-dihydroxy-2-naphthoate polyprenyltransferase, EC 2.5.1.74
   2-Demethylmenaquinone 7 + CO2 + NADH + Diphosphate -> 1,4-Dihydroxy-2-naphthoate + all-trans-Heptaprenyl diphosphate + NAD+  (cytosol)

12. 1,4-dihydroxy-2-naphthoate octaprenyltransferase, EC 2.5.1.74
   1,4-Dihydroxy-2-naphthoate + H+ + all-trans-Octaprenyl diphosphate -> 2-Demethylmenaquinol 8 + CO2 + Diphosphate  (cytosol)

13. S-adenosylmethione:2-demthylmenaquinole methyltransferase (menaquinone 8), EC 2.1.1.163
   2-Demethylmenaquinol 8 + S-Adenosyl-L-methionine -> S-Adenosyl-L-homocysteine + H+ + Menaquinol 8  (cytosol)

Subsystem: Ubiquinone and other terpenoid-quinone biosynthesis